Path2Models BMID000000140626: Biosynthesis of 12-, 14- and 16-membered macrolides
Organism: Ethanoligenens harbinense (strain DSM 18485 / JCM 12961 / CGMCC 1.5033 / YUAN-3)
2 reactions.
The model assigns no subsystems; reactions are grouped by the KEGG pathway of their KEGG reaction, so a group may be only a fragment of its pathway. Arrows are two-way because the pipeline did not curate directions.

1. dTDP-D-desosamine:3-O-mycarosylerythronolide-B 5-O-beta-D-desosaminyltransferase (MNXR59870_i), EC 2.4.1.278
   H(+) + dTDP + erythromycin D ⇌ dTDP-3-dimethylamino-3,4,6-trideoxy-alpha-D-glucose + 3-O-alpha-mycarosylerythronolide B  (intracellular)

2. dTDP-L-mycarose:erythronolide-B 3-O-alpha-mycarosyltransferase (MNXR59869_i), EC 2.4.1.-
   H(+) + dTDP + 3-O-alpha-mycarosylerythronolide B ⇌ erythronolide B + dTDP-D-mycarose  (intracellular)